2-deoxy-D-ribose degradation II in Hyphomicrobium nitrativorans
Subsystem of Hyphomicrobium-nitrativorans (paromita98/RECONSTRUCTION-OF-GENOME-SCALE-METABOLIC-MODEL), a genome-scale metabolic model of Hyphomicrobium nitrativorans. It holds 3 reactions and 5 genes.

1. Acetyl-CoA:acetyl-CoA C-acetyltransferase (rxn00178_c0), EC 2.3.1.9
   2 Acetyl-CoA ⇌ CoA + Acetoacetyl-CoA  (cytosol)
   Genes: NC_022997_1_2401796_2400630 or NC_022997_1_627319_626147 or NC_022997_1_964539_965708

2. butanoyl-CoA:acetyl-CoA C-butanoyltransferase (rxn00874_c0), EC 2.3.1.9, 2.3.1.16
   Acetyl-CoA + Butyryl-CoA ⇌ CoA + 3-Oxohexanoyl-CoA  (cytosol)
   Genes: NC_022997_1_2401796_2400543

3. ATP:(R)-glycerate 2-phosphotransferase (rxn08647_c0), EC 2.7.1.31
   ATP + Glycerate → H+ + ADP + 2-Phospho-D-glycerate  (cytosol)
   Genes: NC_022997_1_3457569_3458693